One subsystem of Lactobacillus plantarum strain P86 (Tjmoutinho/Lactobacillus), a genome-scale metabolic model of Lactiplantibacillus plantarum: 18 reactions and 5 genes.
The model file names no subsystems; reactions are grouped by the subsystem or pathway that their identifiers have in BiGG, VMH, KEGG or MetaCyc, so a group may be only a fragment of its pathway.

1. Dodecanoyl-[acyl-carrier protein]:malonyl-CoA C-acyltransferase(decarboxylating, oxoacyl- and enoyl-reducing), EC 1.3.1.9, 2.3.1.86
   NADH + 2 H+ + (2E)-Dodecenoyl-[acp] → NAD + Dodecanoyl-ACP  (cytosol)
   Genes: 1590_._333_._peg_._2372

2. dodecanoyl-[acyl-carrier-protein]:malonyl-[acyl-carrier-protein] C-acyltransferase (decarboxylating), EC 2.3.1.179, 2.3.1.180, 2.3.1.41
   Dodecanoyl-ACP + Malonyl-acyl-carrierprotein- → CO2 + 3-oxotetradecanoyl-acp + ACP  (cytosol)
   Genes: (1590_._333_._peg_._1071 or 1590_._333_._peg_._2382) and 1590_._333_._peg_._2378

3. [Acyl-carrier-protein] acetyltransferase
   CoA + H+ + hexadecanoyl-acp ⇌ Palmitoyl-CoA + ACP  (cytosol)
   Genes: 1590_._333_._peg_._2380

4. Malonyl-CoA:[acyl-carrier-protein] S-malonyltransferase, EC 2.3.1.39, 2.3.1.85, 2.3.1.86
   H+ + Malonyl-CoA + ACP ⇌ CoA + Malonyl-acyl-carrierprotein-  (cytosol)
   Genes: 1590_._333_._peg_._2380

5. butyryl-[acyl-carrier protein]:malonyl-[acyl-carrier-protein] C-acyltransferase (decarboxylating), EC 2.3.1.179, 2.3.1.180, 2.3.1.41
   Butyryl-ACP + Malonyl-acyl-carrierprotein- → CO2 + 3-Oxohexanoyl-[acp] + ACP  (cytosol)
   Genes: (1590_._333_._peg_._1071 or 1590_._333_._peg_._2382) and 1590_._333_._peg_._2378

6. acetyl-CoA:[acyl-carrier-protein] S-acetyltransferase, EC 2.3.1.179, 2.3.1.180, 2.3.1.38
   Acetyl-CoA + ACP ⇌ CoA + Acetyl-ACP  (cytosol)
   Genes: (1590_._333_._peg_._1071 or 1590_._333_._peg_._2382) and 1590_._333_._peg_._2378

7. Acyl-[acyl-carrier-protein]:malonyl-[acyl-carrier-protein] C-acyltransferase (decarboxylating), EC 2.3.1.179, 2.3.1.180, 2.3.1.41
   Malonyl-acyl-carrierprotein- + Acetyl-ACP → CO2 + Acetoacetyl-ACP + ACP  (cytosol)
   Genes: (1590_._333_._peg_._1071 or 1590_._333_._peg_._2382) and 1590_._333_._peg_._2378

8. hexanoyl-[acyl-carrier protein]:malonyl-[acyl-carrier-protein] C-acyltransferase (decarboxylating), EC 2.3.1.179, 2.3.1.180, 2.3.1.41
   H+ + Hexanoyl-ACP + Malonyl-acyl-carrierprotein- → CO2 + 3-oxooctanoyl-acp + ACP  (cytosol)
   Genes: (1590_._333_._peg_._1071 or 1590_._333_._peg_._2382) and 1590_._333_._peg_._2378

9. Decanoyl-[acyl-carrier protein]:malonyl-[acyl-carrier-protein] C-acyltransferase (decarboxylating), EC 2.3.1.179, 2.3.1.180, 2.3.1.41
   Decanoyl-ACP + Malonyl-acyl-carrierprotein- → CO2 + 3-oxododecanoyl-acp + ACP  (cytosol)
   Genes: (1590_._333_._peg_._1071 or 1590_._333_._peg_._2382) and 1590_._333_._peg_._2378

10. Tetradecanoyl-[acyl-carrier protein]:malonyl-[acyl-carrier-protein] C-acyltransferase (decarboxylating), EC 2.3.1.179, 2.3.1.180, 2.3.1.41
   Myristoyl-ACP + Malonyl-acyl-carrierprotein- → CO2 + 3-oxohexadecanoyl-acp + ACP  (cytosol)
   Genes: (1590_._333_._peg_._1071 or 1590_._333_._peg_._2382) and 1590_._333_._peg_._2378

11. Octanoyl-[acyl-carrier protein]:malonyl-[acyl-carrier-protein] C-acyltransferase (decarboxylating), EC 2.3.1.179, 2.3.1.180, 2.3.1.41
   Octanoyl-ACP + Malonyl-acyl-carrierprotein- → CO2 + 3-oxodecanoyl-acp + ACP  (cytosol)
   Genes: (1590_._333_._peg_._1071 or 1590_._333_._peg_._2382) and 1590_._333_._peg_._2378

12. Decanoyl-[acyl-carrier protein]:malonyl-CoA C-acyltransferase(decarboxylating, oxoacyl- and enoyl-reducing), EC 1.3.1.9, 2.3.1.86
   NADH + 2 H+ + (2E)-Decenoyl-[acp] → NAD + Decanoyl-ACP  (cytosol)
   Genes: 1590_._333_._peg_._2372

13. Butyryl-[acyl-carrier protein]:malonyl-CoA C-acyltransferase(decarboxylating, oxoacyl- and enoyl-reducing), EC 1.3.1.9, 2.3.1.86
   NADH + 2 H+ + But-2-enoyl-[acyl-carrier protein] → NAD + Butyryl-ACP  (cytosol)
   Genes: 1590_._333_._peg_._2372

14. rxn07579, EC 1.3.1.-, 1.3.1.9
   NADH + H+ + (2E)-Octadecenoyl-[acp] ⇌ NAD + Stearoyl-[acyl-carrier protein]  (cytosol)
   Genes: 1590_._333_._peg_._2372

15. Octanoyl-[acyl-carrier protein]:malonyl-CoA C-acyltransferase(decarboxylating, oxoacyl- and enoyl-reducing), EC 1.3.1.9, 2.3.1.86
   NADH + H+ + (2E)-Octenoyl-[acp] → NAD + Octanoyl-ACP  (cytosol)
   Genes: 1590_._333_._peg_._2372

16. Hexadecanoyl-[acyl-carrier protein]:malonyl-CoA C-acyltransferase(decarboxylating, oxoacyl- and enoyl-reducing), EC 1.3.1.9, 2.3.1.86
   NADH + H+ + (2E)-Hexadecenoyl-[acp] → NAD + hexadecanoyl-acp  (cytosol)
   Genes: 1590_._333_._peg_._2372

17. Tetradecanoyl-[acyl-carrier protein]:malonyl-CoA C-acyltransferase(decarboxylating, oxoacyl- and enoyl-reducing), EC 1.3.1.9, 2.3.1.86
   NADH + 2 H+ + (2E)-Tetradecenoyl-[acp] → NAD + Myristoyl-ACP  (cytosol)
   Genes: 1590_._333_._peg_._2372

18. Hexanoyl-[acyl-carrier protein]:malonyl-CoA C-acyltransferase(decarboxylating, oxoacyl- and enoyl-reducing), EC 1.3.1.9, 2.3.1.86
   NADH + H+ + (2E)-Hexenoyl-[acp] → NAD + Hexanoyl-ACP  (cytosol)
   Genes: 1590_._333_._peg_._2372

Genes: 1590_._333_._peg_._1071, 1590_._333_._peg_._2382, 1590_._333_._peg_._2378, 1590_._333_._peg_._2372, 1590_._333_._peg_._2380

Subsystem: Fatty acid biosynthesis